Bradyrhizobium japonicum USDA 110 (ModelSEED/ProjectNotebooks): genome-scale metabolic model of Bradyrhizobium diazoefficiens USDA 110
File Bradyrhizobium japonicum USDA 110.xml in the GitHub repository ModelSEED/ProjectNotebooks.

The model has 1289 reactions, 1128 metabolites and 1145 genes. Metabolites by compartment: cytosol 1037, extracellular space 91.
The model file names no subsystems; reactions are grouped by the subsystem or pathway that their identifiers have in BiGG, VMH, KEGG or MetaCyc, so a group may be only a fragment of its pathway.

Subsystems (reactions, genes):
- Reactions with no subsystem: 354, 308
- Transport: 107, 186
- Exchange and demand reactions: 92, 0
- Purine metabolism: 52, 44
- Porphyrin and chlorophyll metabolism: 44, 35
- Pyrimidine metabolism: 42, 40
- Fatty acid biosynthesis: 39, 23
- Arginine and proline metabolism: 25, 26
- Valine, leucine and isoleucine degradation: 22, 46
- Glycine, serine and threonine metabolism: 21, 33
- Cysteine and methionine metabolism: 21, 29
- Glyoxylate and dicarboxylate metabolism: 19, 26
- Phenylalanine, tyrosine and tryptophan biosynthesis: 19, 31
- Fatty acid elongation: 18, 26
- Lipopolysaccharide biosynthesis: 18, 14
- Pentose phosphate pathway: 18, 29
- Alanine, aspartate and glutamate metabolism: 16, 22
- Glycolysis / Gluconeogenesis: 16, 28
- Histidine metabolism: 15, 22
- Folate biosynthesis: 13, 9
- Nicotinate and nicotinamide metabolism: 13, 15
- Vitamin B6 metabolism: 12, 12
- Pantothenate and CoA biosynthesis: 12, 20
- Terpenoid backbone biosynthesis: 12, 10
- Amino sugar and nucleotide sugar metabolism: 12, 20
- Citrate cycle (TCA cycle): 11, 13
- Ubiquinone and other terpenoid-quinone biosynthesis: 11, 13
- Pyruvate metabolism: 11, 14
- Phenylalanine metabolism: 11, 11
- Pentose and glucuronate interconversions: 11, 13
- Lysine biosynthesis: 10, 9
- Valine, leucine and isoleucine biosynthesis: 9, 13
- Riboflavin metabolism: 9, 8
- Thiamine metabolism: 8, 7
- Nitrogen metabolism: 7, 14
- One carbon pool by folate: 7, 4
- Benzoate degradation: 7, 16
- Glycerophospholipid metabolism: 6, 7
- Streptomycin biosynthesis: 6, 5
- Peptidoglycan biosynthesis: 6, 5
- Starch and sucrose metabolism: 5, 5
- Galactose metabolism: 5, 11
- Carbon fixation in photosynthetic organisms: 5, 13
- Propanoate metabolism: 5, 7
- Fatty Acid Degradation: 5, 29
- Glutathione metabolism: 5, 13
- Lysine degradation: 4, 9
- Biotin metabolism: 4, 4
- Fructose and mannose metabolism: 4, 6
- Ascorbate and aldarate metabolism: 4, 3
- beta-Alanine metabolism: 4, 6
- Tyrosine metabolism: 4, 6
- Methane metabolism: 3, 6
- Synthesis and degradation of ketone bodies: 3, 8
- Sulfur metabolism: 3, 3
- Carotenoid biosynthesis: 3, 3
- Naphthalene degradation: 3, 1
- D-Glutamine and D-glutamate metabolism: 3, 3
- L-idonate degradation: 3, 3
- D-Alanine metabolism: 3, 4
- Tryptophan metabolism: 3, 4
- Butanoate metabolism: 2, 4
- Taurine and hypotaurine metabolism: 2, 3
- Lipid A-core biosynthesis (E. coli K-12): 2, 2
- aerobic respiration I (cytochrome c): 2, 8
- Glycerolipid metabolism: 2, 6
- glycerol-3-phosphate to cytochrome bo oxidase electron transfer: 2, 1
- long-chain fatty acid activation: 2, 10
- Inositol phosphate metabolism: 2, 1
- L-lysine biosynthesis I: 1, 7
- Tropane, piperidine and pyridine alkaloid biosynthesis: 1, 0
- rubber biosynthesis: 1, 2
- Styrene degradation: 1, 1
- glycerol degradation V: 1, 4
- molybdenum cofactor biosynthesis: 1, 8
- pyruvate to cytochrome bo oxidase electron transfer: 1, 1
- Aminobenzoate degradation: 1, 1
- Dioxin degradation: 1, 1
- Cyanoamino acid metabolism: 1, 6
- catechol degradation to beta-ketoadipate: 1, 2
- Biosynthesis of siderophore group nonribosomal peptides: 1, 5
- TCA cycle VII (acetate-producers): 1, 1
- ophiobolin F biosynthesis: 1, 3
- L-valine degradation I: 1, 3
- superpathway of histidine, purine, and pyrimidine biosynthesis: 1, 1
- trehalose biosynthesis I: 1, 1
- pentose phosphate pathway (oxidative branch) I: 1, 1
- pyruvate fermentation to hexanol (engineered): 1, 6
- superoxide radicals degradation: 1, 2
- Polycyclic aromatic hydrocarbon degradation: 1, 1
- superpathway of phospholipid biosynthesis I (bacteria): 1, 2
- superpathway of (Kdo)2-lipid A biosynthesis: 1, 1
- arsenic detoxification (mammals): 1, 1
- superpathway of chorismate metabolism: 1, 1
- Carbon fixation pathways in prokaryotes: 1, 4
- sedoheptulose bisphosphate bypass: 1, 1
- ATP biosynthesis: 1, 9
- (aminomethyl)phosphonate degradation: 1, 1
- aminopropanol phosphate biosynthesis II: 1, 0

Biomass reaction Biomass: 4.05844e-05 Fe2+ + 6.56858e-06 AMP + 3.85208e-05 Co2+ + 3.47705e-05 Dianteisoheptadecanoylphosphatidylethanolamine + 5.82751e-05 K+ + 9.4697e-05 Mg + 40 H2O + 0.5 Protein + 40 ATP + 7.05816e-06 CMP + 3.43312e-06 NAD + 3.70151e-06 Heme + 2.36742e-05 Sulfate + 5.15358e-06 GDP + 0.05 mRNA + 5.69606e-06 S-Adenosyl-L-methionine + 6.36618e-06 ACP + 1.49844e-05 core oligosaccharide lipid A + 4.82532e-06 10-Formyltetrahydrofolate + 5.68182e-05 Ca2+ + 3.13048e-06 Ubiquinone-8 + 2.52525e-05 Putrescine + 0.025 DNA + 1.29132e-05 PPi + 1.43935e-06 Calomide + 6.04449e-06 Riboflavin + 2.503e-06 Siroheme + 3.06711e-06 NADP + 3.6075e-05 Cu2+ + 3.4965e-05 Zn2+ + 7.42721e-06 GSH + 6.49351e-05 Cl- + 4.97315e-06 5-Methyltetrahydrofolate + 3.34672e-05 phosphatidylethanolamine dioctadecanoyl + 6.27825e-06 GMP + 3.15338e-05 Peptidoglycan polymer (n subunits) + 5.13031e-06 Tetrahydrofolate + 5.37288e-06 TPP + 4.05844e-05 fe3 + 2.90259e-06 FAD + 4.37063e-06 GTP + 4.13223e-05 Mn2+ + 4.73485e-06 CTP + 2.97477e-06 CoA + 5.66765e-06 CDP + 9.23873e-06 Pyridoxal phosphate + 3.47705e-05 Diisoheptadecanoylphosphatidylethanolamine + 1.53563e-05 Spermidine + 6.76407e-05 Bactoprenyl diphosphate => 40 H+ + 40 ADP + Biomass + 1.43935e-06 Cobinamide + 1.43935e-06 Dimethylbenzimidazole + 40 Phosphate + 3.15338e-05 Peptidoglycan polymer (n-1 subunits) + 6.36618e-06 apo-ACP